One subsystem of 747.973 (emmamglass/PATHGENN), a genome-scale metabolic model of Pasteurella multocida: 19 reactions and 23 genes.
The model file names no subsystems; reactions are grouped by the subsystem or pathway that their identifiers have in BiGG, VMH, KEGG or MetaCyc, so a group may be only a fragment of its pathway.
Identifiers like ptp:RCA23_c30470 are KEGG genes, often of other species, which seem to stand in for this genome's matching genes.

reaction | equation | compartment | EC | gene rule | PMID
Shikimate 5-Dehydrogenase | Shikimate + NADP ⇌ 3-Dehydroshikimate + NADPH + H+ | cytosol | 1.1.1.25, 1.1.1.282 | pdag:4362423_01608 or ptp:RCA23_c30470 | -
3-DEHYDROQUINATE-DEHYDRATASE-RXN | 5-Dehydroquinate ⇌ H2O + 3-Dehydroshikimate | cytosol | 4.2.1.10 | pdag:4362423_01238 | -
Dahpsyn-Rxn.N | H2O + Phosphoenolpyruvate + D-Erythrose4-phosphate → DAHP + Phosphate | cytosol | 2.5.1.54, 4.1.2.15 | paeu:BN889_07171 or pdag:4362423_00909 or pdag:4362423_00717 | -
3-Dehydroquinate-Synthase-Rxn.D | DAHP → 5-Dehydroquinate + Phosphate | cytosol | 4.2.3.4 | pdag:4362423_02084 | -
2-amino-3,7-dideoxy-D-threo-hept-6-ulosonate synthase | 6-deoxy-5-ketofructose 1-phosphate + L-Aspartate4-semialdehyde ⇌ Hydroxypyruvaldehyde phosphate + 2-Amino-3,7-dideoxy-D-threo-hept-6-ulosonic acid | cytosol | 2.2.1.-, 2.2.1.10, 4.1.2.- | dov:DSCO28_33870 | -
L-Arogenate hydro-lyase (decarboxylating) | Pretyrosine + H+ → H2O + CO2 + L-Phenylalanine | cytosol | 4.2.1.51, 4.2.1.91 | pdag:4362423_01205 or rdp:RD2015_2469 or klw:DA718_06690 | -
ATP:shikimate 3-phosphotransferase | ATP + Shikimate ⇌ 3-phosphoshikimate + ADP + H+ | cytosol | 2.7.1.71 | pdag:4362423_02083 | -
3-Phosphoshikimate 1-Carboxyvinyltransferase | Phosphoenolpyruvate + 3-phosphoshikimate → Phosphate + 5-O--1-Carboxyvinyl-3-phosphoshikimate | cytosol | 2.5.1.19 | pdag:4362423_01129 | -
Chorismate Synthase | 5-O--1-Carboxyvinyl-3-phosphoshikimate → Phosphate + Chorismate | cytosol | 4.2.3.5 | clap:NCTC11466_01257 or pdag:4362423_00494 | -
ANS | L-Glutamine + Chorismate → Anthranilate + Pyruvate + L-Glutamate + H+ | cytosol | 4.1.3.27 | pdag:4362423_00806 or pdag:4362423_00805 | -
ANPRT | Anthranilate + PRPP → PPi + H+ + N-5-phosphoribosyl-anthranilate | cytosol | 2.4.2.18 | pdag:4362423_00807 or daa:AKL17_1428 | -
Pra Isomerase | N-5-phosphoribosyl-anthranilate ⇌ 1-(2-carboxyphenylamino)-1-deoxyribulose 5-phosphate | cytosol | 5.3.1.24 | pdag:4362423_00808 | -
1-(2-Carboxyphenylamino)-1-deoxy-D-ribulose-5-phosphate | 1-(2-carboxyphenylamino)-1-deoxyribulose 5-phosphate + H+ → H2O + CO2 + Indoleglycerol phosphate | cytosol | 4.1.1.48 | pdag:4362423_00808 | -
(1S,2R)-1-C-(Indol-3-Yl)Glycerol 3-Phosphate D-Glyceraldehyde-3-Phosphate-Lyase | Indoleglycerol phosphate ⇌ Glyceraldehyde3-phosphate + indol | cytosol | 4.1.2.8, 4.2.1.20 | pdag:4362423_00811 or pdag:4362423_00810 | -
L-Serine hydro-lyase (adding indoleglycerol-phosphate) | L-Serine + indol → L-Tryptophan + H2O | cytosol | 4.2.1.122, 4.2.1.20 | pdag:4362423_00811 or pdag:4362423_00810 | -
Chorismate Pyruvate-Lyase (Amino-Accepting; Anthranilate-Forming) | NH3 + Chorismate → H2O + Pyruvate + H+ + Anthranilate | cytosol | 4.1.3.27 | pdag:4362423_00806 or pdag:4362423_00805 | -
Chorismate Mutase | Chorismate → Prephenate | cytosol | 5.4.99.5 | pdag:4362423_00718 or pdag:4362423_01205 | -
Prephenate Dehydrogenase | Prephenate + NAD → NADH + CO2 + p-hydroxyphenylpyruvate | cytosol | 1.3.1.12 | pdag:4362423_00718 | -
Prephenate Dehydratase | H+ + Prephenate → H2O + CO2 + Phenylpyruvate | cytosol | 4.2.1.51, 4.2.1.91 | pdag:4362423_01205 or rdp:RD2015_2469 or klw:DA718_06690 | -

Genes: pdag:4362423_00811, pdag:4362423_00810, pdag:4362423_01608, ptp:RCA23_c30470, pdag:4362423_00806, pdag:4362423_00805, paeu:BN889_07171, pdag:4362423_00909, pdag:4362423_00717, pdag:4362423_00808, pdag:4362423_00718, pdag:4362423_01205, dov:DSCO28_33870, pdag:4362423_00807, daa:AKL17_1428, pdag:4362423_02084, clap:NCTC11466_01257, pdag:4362423_00494, rdp:RD2015_2469, klw:DA718_06690, pdag:4362423_01238, pdag:4362423_02083, pdag:4362423_01129

Subsystem: Phenylalanine, tyrosine and tryptophan biosynthesis